AGORA2 Escherichia coli DEC3E: Vitamin A metabolism
Organism: Escherichia coli DEC3E
4 reactions and 8 genes.

reaction | equation | compartment | EC | gene rule | PMID
RDH1: Retinol Dehydrogenase (All-Trans) | NAD+ + All-trans-Retinol <=> H+ + NADH + All-trans-Retinal | cytosol | 1.1.1.1, 1.1.1.105 | BC54_RS04160 or BC54_RS22830 or BC54_RS00860 or BC54_RS15885 | -
RETI1: Retinol Isomerase (11-Cis) | All-trans-Retinol <=> 11-cis-retinol | cytosol | 5.2.1.7 | WP_001216325.1 | -
HMR_6671: Long-Chain-Alcohol O-Fatty-Acyltransferase | Palmitoyl-CoA (n-C16:0CoA) + 11-cis-retinol <=> 11-Cis-Retinyl-Palmitate + CoA | cytosol | 2.3.1.75, 2.3.1.76, 2.3.1.135 | WP_000582946.1 or BC54_RS10425 or WP_000086716.1 | -
RTNLAT: Acyl-CoA:retinol O-acyltransferase | Acyl coenzyme A + All-trans-Retinol <=> Retinyl Ester + CoA + H+ | cytosol | - | WP_000582946.1 or BC54_RS10425 or WP_000086716.1 | -

Genes: WP_000582946.1, BC54_RS10425, WP_000086716.1, BC54_RS04160, BC54_RS22830, BC54_RS00860, BC54_RS15885, WP_001216325.1